One subsystem of Model Exported from COBRA Toolbox (LucianaMartins26/DielModels), a genome-scale metabolic model of an organism or community that the file does not name: 6 reactions and 6 genes.
The model file names no subsystems; reactions are grouped by the subsystem or pathway that their identifiers have in BiGG, VMH, KEGG or MetaCyc, so a group may be only a fragment of its pathway.

1. geranylgeranyl-diphosphate:homogentisate geranylgeranyltransferase
   Geranylgeranyl diphosphate + Homogentisate => Diphosphate + CO2 + 6_Geranylgeranyl_2_methylbenzene_1,4_diol  (cytosol)
   Genes: 102582366 and 102585030

2. S-adenosyl-L-methionine:6-geranylgeranyl-2-methylbenzene-1,4-diol C3-methyltransferase
   S_Adenosyl_L_methionine + 6_Geranylgeranyl_2_methylbenzene_1,4_diol => S_Adenosyl_L_homocysteine + 6_Geranylgeranyl_2,3_dimethylbenzene_1,4_diol  (cytosol)
   Genes: 102604412 and 102592709

3. gamma-tocotrienol lyase (decyclizing)
   6_Geranylgeranyl_2,3_dimethylbenzene_1,4_diol => gamma_Tocotrienol  (cytosol)
   Genes: 102577462

4. S-adenosyl-L-methionine:gamma-tocotrienol 5-O-methyltransferase
   S_Adenosyl_L_methionine + gamma_Tocotrienol => S_Adenosyl_L_homocysteine + alpha_Tocotrienol  (cytosol)
   Genes: 102577815

5. delta-tocotrienol lyase (decyclizing)
   6_Geranylgeranyl_2_methylbenzene_1,4_diol => delta_Tocotrienol  (cytosol)
   Genes: 102577462

6. S-adenosyl-L-methionine:delta-tocotrienol 5-O-methyltransferase
   S_Adenosyl_L_methionine + delta_Tocotrienol => S_Adenosyl_L_homocysteine + beta_Tocotrienol  (cytosol)
   Genes: 102577815

Genes: 102582366, 102585030, 102604412, 102592709, 102577462, 102577815

Subsystem: vitamin E biosynthesis (tocotrienols)